# De Novo Triacylglycerol Biosynthesis TG(20:1(11Z)/22:2(13Z,16Z)/20:3(5Z,8Z,11Z)) (SMP0022851, PW023726)

Organism: Homo sapiens
Category: Metabolite Pathway / Metabolic

## Summary
A triglyceride (TG, triacylglycerol, TAG, or triacylglyceride) is an ester derived from glycerol and three fatty acids. Triglycerides are the main constituents of body fat in humans and other animals, as well as vegetable fat. They are also present in the blood to enable the bidirectional transference of adipose fat and blood glucose from the liver, and are a major component of human skin oils. (Wikipedia) De novo biosynthesis of triglycerides is also known as the phosphatidic acid pathway, and it is mainly associated with the liver and adipose tissue. All membrane-localized enzymes are coloured dark green in the image. First, dihydroxyacetone phosphate (or glycerone phosphate) from glycolysis is used by the cytosolic enzyme glycerol-3-phosphate dehydrogenase [NAD(+)] to synthesize sn-glycerol 3-phosphate. Second, the mitochondrial outer membrane enzyme glycerol-3-phosphate acyltransferase esterifies an acyl-group to the sn-1 position of sn-glycerol 3-phosphate to form 1-acyl-sn-glycerol 3-phosphate (lysophosphatidic acid or LPA). The next three steps are localized to the endoplasmic reticulum membrane. The enzyme 1-acyl-sn-glycerol-3-phosphate acyltransferase converts LPA into phosphatidic acid (1,2-diacyl-sn-glycerol 3-phosphate) by esterifying an acyl-group to the sn-2 position of the glycerol backbone. Next, magnesium-dependent phosphatidate phosphatase catalyzes the conversion of phosphatidic acid into diacylglycerol. Last, the enzyme diacylglycerol O-acyltransferase synthesizes triacylglycerol from diacylglycerol and a fatty acyl-CoA.

## Reactions
1. NADH + Dihydroxyacetone phosphate + Hydrogen Ion => NAD + Glycerol 3-phosphate; enzyme: Glycerol-3-phosphate dehydrogenase [NAD(+)], cytoplasmic (GPD1)
2. Gondoyl-CoA + Glycerol 3-phosphate => Coenzyme A + LPA(20:1(11Z)/0:0); enzyme: Glycerol-3-phosphate acyltransferase 1, mitochondrial (GPAM)
3. LPA(20:1(11Z)/0:0) + Docosadienoyl-CoA => Coenzyme A + PA(20:1(11Z)/22:2(13Z,16Z)); enzyme: 1-acyl-sn-glycerol-3-phosphate acyltransferase alpha (AGPAT1)
4. PA(20:1(11Z)/22:2(13Z,16Z)) + Water => DG(20:1(11Z)/22:2(13Z,16Z)/0:0) + Phosphate; enzyme: Phosphatidate phosphatase LPIN1 (LPIN1)
5. Meadoyl-CoA + DG(20:1(11Z)/22:2(13Z,16Z)/0:0) => Coenzyme A + TG(20:1(11Z)/22:2(13Z,16Z)/20:3(5Z,8Z,11Z)); enzyme: Diacylglycerol O-acyltransferase 1 (DGAT1)

## Linked pathways
Glycolysis via Dihydroxyacetone phosphate

## Proteins
Glycerol-3-phosphate acyltransferase 1, mitochondrial (GPAM, Q9HCL2); Glycerol-3-phosphate dehydrogenase [NAD(+)], cytoplasmic (GPD1, P21695); 1-acyl-sn-glycerol-3-phosphate acyltransferase alpha (AGPAT1, Q99943); Diacylglycerol O-acyltransferase 1 (DGAT1, O75907); Phosphatidate phosphatase LPIN1 (LPIN1, Q14693)

## Metabolites
Coenzyme A; DG(20:1(11Z)/22:2(13Z,16Z)/0:0); Dihydroxyacetone phosphate; Docosadienoyl-CoA; Glycerol 3-phosphate; Gondoyl-CoA; Hydrogen Ion; LPA(20:1(11Z)/0:0); Meadoyl-CoA; NAD; NADH; PA(20:1(11Z)/22:2(13Z,16Z)); Phosphate; TG(20:1(11Z)/22:2(13Z,16Z)/20:3(5Z,8Z,11Z)); Water

## References
PMID 18238778, PMID 21873652, PMID 16214399, PMID 8944226, PMID 24549054, PMID 7772607, PMID 14702039, PMID 17974005